A KEGG organism pathway
Organism: Campylobacter jejuni 32488 (Prokaryotes > Bacteria > Campylobacterota > Campylobacter)
Derived from the reference map by orthology, which does not show that the pathway is active here.

[Reaction sequence 1]
Step 1: Acetyl-[acyl-carrier protein] + Malonyl-[acyl-carrier protein] => Acetoacetyl-[acp]. Acetyl-[acyl-carrier protein] + Malonyl-[acyl-carrier protein] <=> Acetoacetyl-[acp] + CO2 + Acyl-carrier protein (R04355, EC 2.3.1.179). Catalysed by 3-oxoacyl-[acyl-carrier-protein] synthase II: M635_06555.
Step 2: Acetoacetyl-[acp] <=> (3R)-3-Hydroxybutanoyl-[acyl-carrier protein]. (3R)-3-Hydroxybutanoyl-[acyl-carrier protein] + NADP+ <=> Acetoacetyl-[acp] + NADPH + H+ (R04533, EC 1.1.1.100). Catalysed by 3-oxoacyl-[acyl-carrier protein] reductase: M635_06520.
Step 3: (3R)-3-Hydroxybutanoyl-[acyl-carrier protein] <=> But-2-enoyl-[acyl-carrier protein]. (3R)-3-Hydroxybutanoyl-[acyl-carrier protein] <=> But-2-enoyl-[acyl-carrier protein] + H2O (R04428, EC 4.2.1.59). Catalysed by 3-hydroxyacyl-[acyl-carrier-protein] dehydratase: M635_05645.
Step 4: But-2-enoyl-[acyl-carrier protein] <=> Butyryl-[acp]. Butyryl-[acp] + NAD+ <=> But-2-enoyl-[acyl-carrier protein] + NADH + H+ (R04429, EC 1.3.1.9). Catalysed by enoyl-[acyl-carrier protein] reductase I: M635_02675. Alternatively: Butyryl-[acp] + NADP+ <=> But-2-enoyl-[acyl-carrier protein] + NADPH + H+ (R04430, EC 1.3.1.10). Catalysed by enoyl-[acyl-carrier protein] reductase I: M635_02675.
Step 5: Butyryl-[acp] + Malonyl-[acyl-carrier protein] => 3-Oxohexanoyl-[acp]. Butyryl-[acp] + Malonyl-[acyl-carrier protein] <=> 3-Oxohexanoyl-[acp] + CO2 + Acyl-carrier protein (R04952, EC 2.3.1.179). Catalysed by 3-oxoacyl-[acyl-carrier-protein] synthase II: M635_06555.
Step 6: 3-Oxohexanoyl-[acp] <=> (3R)-3-Hydroxyhexanoyl-[acyl-carrier protein]. (3R)-3-Hydroxyhexanoyl-[acyl-carrier protein] + NADP+ <=> 3-Oxohexanoyl-[acp] + NADPH + H+ (R04953, EC 1.1.1.100). Catalysed by 3-oxoacyl-[acyl-carrier protein] reductase: M635_06520.
Step 7: (3R)-3-Hydroxyhexanoyl-[acyl-carrier protein] <=> trans-Hex-2-enoyl-[acp]. (3R)-3-Hydroxyhexanoyl-[acyl-carrier protein] <=> trans-Hex-2-enoyl-[acp] + H2O (R04954, EC 4.2.1.59). Catalysed by 3-hydroxyacyl-[acyl-carrier-protein] dehydratase: M635_05645.
Step 8: trans-Hex-2-enoyl-[acp] <=> Hexanoyl-[acp]. Hexanoyl-[acp] + NAD+ <=> trans-Hex-2-enoyl-[acp] + NADH + H+ (R04955, EC 1.3.1.9). Catalysed by enoyl-[acyl-carrier protein] reductase I: M635_02675. Alternatively: Hexanoyl-[acp] + NADP+ <=> trans-Hex-2-enoyl-[acp] + NADPH + H+ (R04956, EC 1.3.1.10). Catalysed by enoyl-[acyl-carrier protein] reductase I: M635_02675.
Step 9: Hexanoyl-[acp] + Malonyl-[acyl-carrier protein] => 3-Oxooctanoyl-[acp]. Hexanoyl-[acp] + Malonyl-[acyl-carrier protein] <=> 3-Oxooctanoyl-[acp] + CO2 + Acyl-carrier protein (R04957, EC 2.3.1.179). Catalysed by 3-oxoacyl-[acyl-carrier-protein] synthase II: M635_06555.
Step 10: 3-Oxooctanoyl-[acp] <=> (3R)-3-Hydroxyoctanoyl-[acyl-carrier protein]. (3R)-3-Hydroxyoctanoyl-[acyl-carrier protein] + NADP+ <=> 3-Oxooctanoyl-[acp] + NADPH + H+ (R04536, EC 1.1.1.100). Catalysed by 3-oxoacyl-[acyl-carrier protein] reductase: M635_06520.
Step 11: (3R)-3-Hydroxyoctanoyl-[acyl-carrier protein] <=> trans-Oct-2-enoyl-[acp]. (3R)-3-Hydroxyoctanoyl-[acyl-carrier protein] <=> trans-Oct-2-enoyl-[acp] + H2O (R04537, EC 4.2.1.59). Catalysed by 3-hydroxyacyl-[acyl-carrier-protein] dehydratase: M635_05645.
Step 12: trans-Oct-2-enoyl-[acp] <=> Octanoyl-[acp]. Octanoyl-[acp] + NAD+ <=> trans-Oct-2-enoyl-[acp] + NADH + H+ (R04958, EC 1.3.1.9). Catalysed by enoyl-[acyl-carrier protein] reductase I: M635_02675. Alternatively: Octanoyl-[acp] + NADP+ <=> trans-Oct-2-enoyl-[acp] + NADPH + H+ (R04959, EC 1.3.1.10). Catalysed by enoyl-[acyl-carrier protein] reductase I: M635_02675.
Step 13: Octanoyl-[acp] + Malonyl-[acyl-carrier protein] => 3-Oxodecanoyl-[acp]. Octanoyl-[acp] + Malonyl-[acyl-carrier protein] <=> 3-Oxodecanoyl-[acp] + CO2 + Acyl-carrier protein (R04960, EC 2.3.1.179). Catalysed by 3-oxoacyl-[acyl-carrier-protein] synthase II: M635_06555.
Step 14: 3-Oxodecanoyl-[acp] <=> (3R)-3-Hydroxydecanoyl-[acyl-carrier protein]. (3R)-3-Hydroxydecanoyl-[acyl-carrier protein] + NADP+ <=> 3-Oxodecanoyl-[acp] + NADPH (R04534, EC 1.1.1.100). Catalysed by 3-oxoacyl-[acyl-carrier protein] reductase: M635_06520.
Step 15: (3R)-3-Hydroxydecanoyl-[acyl-carrier protein] <=> trans-Dec-2-enoyl-[acp]. (3R)-3-Hydroxydecanoyl-[acyl-carrier protein] <=> trans-Dec-2-enoyl-[acp] + H2O (R04535, EC 4.2.1.59). Catalysed by 3-hydroxyacyl-[acyl-carrier-protein] dehydratase: M635_05645.
Step 16: trans-Dec-2-enoyl-[acp] <=> Decanoyl-[acp]. Decanoyl-[acp] + NAD+ <=> trans-Dec-2-enoyl-[acp] + NADH + H+ (R04961, EC 1.3.1.9). Catalysed by enoyl-[acyl-carrier protein] reductase I: M635_02675. Alternatively: Decanoyl-[acp] + NADP+ <=> trans-Dec-2-enoyl-[acp] + NADPH + H+ (R04962, EC 1.3.1.10). Catalysed by enoyl-[acyl-carrier protein] reductase I: M635_02675.
Step 17: Decanoyl-[acp] + Malonyl-[acyl-carrier protein] => 3-Oxododecanoyl-[acp]. Decanoyl-[acp] + Malonyl-[acyl-carrier protein] <=> 3-Oxododecanoyl-[acp] + CO2 + Acyl-carrier protein (R04963, EC 2.3.1.179). Catalysed by 3-oxoacyl-[acyl-carrier-protein] synthase II: M635_06555.
Step 18: 3-Oxododecanoyl-[acp] <=> (3R)-3-Hydroxydodecanoyl-[acyl-carrier protein]. (3R)-3-Hydroxydodecanoyl-[acyl-carrier protein] + NADP+ <=> 3-Oxododecanoyl-[acp] + NADPH + H+ (R04964, EC 1.1.1.100). Catalysed by 3-oxoacyl-[acyl-carrier protein] reductase: M635_06520.
Step 19: (3R)-3-Hydroxydodecanoyl-[acyl-carrier protein] <=> trans-Dodec-2-enoyl-[acp]. (3R)-3-Hydroxydodecanoyl-[acyl-carrier protein] <=> trans-Dodec-2-enoyl-[acp] + H2O (R04965, EC 4.2.1.59). Catalysed by 3-hydroxyacyl-[acyl-carrier-protein] dehydratase: M635_05645.
Step 20: trans-Dodec-2-enoyl-[acp] <=> Dodecanoyl-[acyl-carrier protein]. Dodecanoyl-[acyl-carrier protein] + NAD+ <=> trans-Dodec-2-enoyl-[acp] + NADH + H+ (R04724, EC 1.3.1.9). Catalysed by enoyl-[acyl-carrier protein] reductase I: M635_02675. Alternatively: Dodecanoyl-[acyl-carrier protein] + NADP+ <=> trans-Dodec-2-enoyl-[acp] + NADPH + H+ (R04725, EC 1.3.1.10). Catalysed by enoyl-[acyl-carrier protein] reductase I: M635_02675.
Step 21: Dodecanoyl-[acyl-carrier protein] + Malonyl-[acyl-carrier protein] => 3-Oxotetradecanoyl-[acp]. Dodecanoyl-[acyl-carrier protein] + Malonyl-[acyl-carrier protein] <=> 3-Oxotetradecanoyl-[acp] + CO2 + Acyl-carrier protein (R04726, EC 2.3.1.179). Catalysed by 3-oxoacyl-[acyl-carrier-protein] synthase II: M635_06555.
Step 22: 3-Oxotetradecanoyl-[acp] <=> (3R)-3-Hydroxytetradecanoyl-[acyl-carrier protein]. (3R)-3-Hydroxytetradecanoyl-[acyl-carrier protein] + NADP+ <=> 3-Oxotetradecanoyl-[acp] + NADPH + H+ (R04566, EC 1.1.1.100). Catalysed by 3-oxoacyl-[acyl-carrier protein] reductase: M635_06520.
Step 23: (3R)-3-Hydroxytetradecanoyl-[acyl-carrier protein] <=> trans-Tetradec-2-enoyl-[acp]. (3R)-3-Hydroxytetradecanoyl-[acyl-carrier protein] <=> trans-Tetradec-2-enoyl-[acp] + H2O (R04568, EC 4.2.1.59). Catalysed by 3-hydroxyacyl-[acyl-carrier-protein] dehydratase: M635_05645.
Step 24: trans-Tetradec-2-enoyl-[acp] <=> Tetradecanoyl-[acp]. Tetradecanoyl-[acp] + NAD+ <=> trans-Tetradec-2-enoyl-[acp] + NADH + H+ (R04966, EC 1.3.1.9). Catalysed by enoyl-[acyl-carrier protein] reductase I: M635_02675. Alternatively: Tetradecanoyl-[acp] + NADP+ <=> trans-Tetradec-2-enoyl-[acp] + NADPH + H+ (R04967, EC 1.3.1.10). Catalysed by enoyl-[acyl-carrier protein] reductase I: M635_02675.
Step 25: Tetradecanoyl-[acp] + Malonyl-[acyl-carrier protein] => 3-Oxohexadecanoyl-[acp]. Tetradecanoyl-[acp] + Malonyl-[acyl-carrier protein] <=> 3-Oxohexadecanoyl-[acp] + CO2 + Acyl-carrier protein (R04968, EC 2.3.1.179). Catalysed by 3-oxoacyl-[acyl-carrier-protein] synthase II: M635_06555.
Step 26: 3-Oxohexadecanoyl-[acp] <=> (3R)-3-Hydroxypalmitoyl-[acyl-carrier protein]. (3R)-3-Hydroxypalmitoyl-[acyl-carrier protein] + NADP+ <=> 3-Oxohexadecanoyl-[acp] + NADPH + H+ (R04543, EC 1.1.1.100). Catalysed by 3-oxoacyl-[acyl-carrier protein] reductase: M635_06520.
Step 27: (3R)-3-Hydroxypalmitoyl-[acyl-carrier protein] <=> trans-Hexadec-2-enoyl-[acp]. (3R)-3-Hydroxypalmitoyl-[acyl-carrier protein] <=> trans-Hexadec-2-enoyl-[acp] + H2O (R04544, EC 4.2.1.59). Catalysed by 3-hydroxyacyl-[acyl-carrier-protein] dehydratase: M635_05645.
Step 28: trans-Hexadec-2-enoyl-[acp] <=> Hexadecanoyl-[acp]. Hexadecanoyl-[acp] + NAD+ <=> trans-Hexadec-2-enoyl-[acp] + NADH + H+ (R04969, EC 1.3.1.9). Catalysed by enoyl-[acyl-carrier protein] reductase I: M635_02675. Alternatively: Hexadecanoyl-[acp] + NADP+ <=> trans-Hexadec-2-enoyl-[acp] + NADPH + H+ (R04970, EC 1.3.1.10). Catalysed by enoyl-[acyl-carrier protein] reductase I: M635_02675.

[Reaction sequence 2 (genes listed for only part of it)]
Step 1: Acetyl-CoA <=> Malonyl-CoA. ATP + Acetyl-CoA + HCO3- <=> ADP + Orthophosphate + Malonyl-CoA (R00742, EC 6.4.1.2). Catalysed by acetyl-CoA carboxylase, biotin carboxylase subunit: M635_02145; acetyl-CoA carboxylase carboxyl transferase subunit alpha: M635_06560; acetyl-CoA carboxylase carboxyl transferase subunit beta: M635_04980; acetyl-CoA carboxylase biotin carboxyl carrier protein: M635_02150.
Step 2: Malonyl-CoA => Malonyl-[acyl-carrier protein]. Malonyl-CoA + Acyl-carrier protein <=> CoA + Malonyl-[acyl-carrier protein] (R01626, EC 2.3.1.39). Catalysed by [acyl-carrier-protein] S-malonyltransferase: M635_04925.
Step 3: From the substrate of step 1: Acetyl-CoA => Acetyl-[acyl-carrier protein]. Reaction R01624. No gene is listed for this step.
Step 4: Acetyl-[acyl-carrier protein] + Malonyl-[acyl-carrier protein] => Acetoacetyl-[acp]. Reaction R04355 (M635_06555), as in step 1 of reaction sequence 1.
Alternative to steps 3-4: Acetyl-CoA + Malonyl-[acyl-carrier protein] => Acetoacetyl-[acp]. Acetyl-CoA + Malonyl-[acyl-carrier protein] <=> Acetoacetyl-[acp] + CoA + CO2 (R10707, EC 2.3.1.180). Catalysed by 3-oxoacyl-[acyl-carrier-protein] synthase III: M635_02200, M635_05940.

[Further reactions]
Acyl-[acyl-carrier protein] + Malonyl-[acyl-carrier protein] => 3-Oxoacyl-[acyl-carrier protein]. Acyl-[acyl-carrier protein] + Malonyl-[acyl-carrier protein] <=> 3-Oxoacyl-[acyl-carrier protein] + CO2 + Acyl-carrier protein (R02768, EC 2.3.1.179). Catalysed by 3-oxoacyl-[acyl-carrier-protein] synthase II: M635_06555.
3-Oxoacyl-[acyl-carrier protein] <=> (3R)-3-Hydroxyacyl-[acyl-carrier protein]. (3R)-3-Hydroxyacyl-[acyl-carrier protein] + NADP+ <=> 3-Oxoacyl-[acyl-carrier protein] + NADPH + H+ (R02767, EC 1.1.1.100). Catalysed by 3-oxoacyl-[acyl-carrier protein] reductase: M635_06520.
(3R)-3-Hydroxyacyl-[acyl-carrier protein] <=> trans-2,3-Dehydroacyl-[acyl-carrier protein]. (3R)-3-Hydroxyacyl-[acyl-carrier protein] <=> trans-2,3-Dehydroacyl-[acyl-carrier protein] + H2O (R10208, EC 4.2.1.59). Catalysed by 3-hydroxyacyl-[acyl-carrier-protein] dehydratase: M635_05645.
trans-2,3-Dehydroacyl-[acyl-carrier protein] <=> Acyl-[acyl-carrier protein]. Acyl-[acyl-carrier protein] + NAD+ <=> trans-2,3-Dehydroacyl-[acyl-carrier protein] + NADH + H+ (R01403, EC 1.3.1.9). Catalysed by enoyl-[acyl-carrier protein] reductase I: M635_02675.
trans-2,3-Dehydroacyl-[acyl-carrier protein] <=> Acyl-[acyl-carrier protein]. Acyl-[acyl-carrier protein] + NADP+ <=> trans-2,3-Dehydroacyl-[acyl-carrier protein] + NADPH + H+ (R01404, EC 1.3.1.10). Catalysed by enoyl-[acyl-carrier protein] reductase I: M635_02675.
Hexadecanoyl-[acp] + Malonyl-[acyl-carrier protein] => 3-Oxostearoyl-[acp]. Hexadecanoyl-[acp] + Malonyl-[acyl-carrier protein] <=> 3-Oxostearoyl-[acp] + Acyl-carrier protein + CO2 (R07762, EC 2.3.1.179). Catalysed by 3-oxoacyl-[acyl-carrier-protein] synthase II: M635_06555.
3-Oxostearoyl-[acp] <=> (3R)-3-Hydroxyoctadecanoyl-[acyl-carrier protein]. 3-Oxostearoyl-[acp] + NADPH + H+ <=> (3R)-3-Hydroxyoctadecanoyl-[acyl-carrier protein] + NADP+ (R07763, EC 1.1.1.100). Catalysed by 3-oxoacyl-[acyl-carrier protein] reductase: M635_06520.
(3R)-3-Hydroxyoctadecanoyl-[acyl-carrier protein] <=> (2E)-Octadecenoyl-[acp]. (3R)-3-Hydroxyoctadecanoyl-[acyl-carrier protein] <=> (2E)-Octadecenoyl-[acp] + H2O (R07764, EC 2.3.1.-, 4.2.1.-). Catalysed by 3-hydroxyacyl-[acyl-carrier-protein] dehydratase: M635_05645.
(2E)-Octadecenoyl-[acp] <=> Octadecanoyl-[acyl-carrier protein]. (2E)-Octadecenoyl-[acp] + NADH + H+ <=> Octadecanoyl-[acyl-carrier protein] + NAD+ (R07765, EC 1.3.1.9). Catalysed by enoyl-[acyl-carrier protein] reductase I: M635_02675.

[Other genes on the map]
M635_02205: acyl carrier protein [K02078]
M635_06550: acyl carrier protein [K02078]

The pathway described above: Fatty acid biosynthesis - Campylobacter jejuni 32488
KEGG pathway cjz00061
Class: Metabolism > Lipid metabolism

[Modules complete in this genome]
Fatty acid biosynthesis, initiation (M00082)
Fatty acid biosynthesis, elongation (M00083)
